EMBL GEMs Fulvimarina pelagi HTCC2506: Murein Recycling
Organism: Fulvimarina pelagi HTCC2506
16 reactions and 16 genes.
The model file names no subsystems; reactions are grouped by the subsystem or pathway that their identifiers have in BiGG, VMH, KEGG or MetaCyc, so a group may be only a fragment of its pathway.

1. Murein D,D-endopeptidase (murein5px4p) (periplasm) (MDDEP3pp)
   H2O + Two disacharide linked murein units, pentapeptide crosslinked tetrapeptide (A2pm->D-ala) (middle of chain) -> Two linked disacharide pentapeptide and tetrapeptide murein units (uncrosslinked, middle of chain)  (periplasm)
   Genes: WP_007068652.1 or WP_081448429.1

2. Murein D,D-endopeptidase (murein4px4px4p) (periplasm) (MDDEP4pp)
   H2O + Three disacharide linked murein units (tetrapeptide crosslinked tetrapeptide (A2pm->D-ala) & tetrapeptide corsslinked tetrapeptide (A2pm->D-ala)) (middle of chain) -> Three disacharide linked murein units (tetrapeptide crosslinked tetrapeptide (A2pm->D-ala), one uncrosslinked tetrapaptide) (middle of chain)  (periplasm)
   Genes: WP_007068652.1 or WP_081448429.1

3. Murein lytic transglycosylase (murein4px4p4p) (periplasm) (MLTGY4pp)
   Three disacharide linked murein units (tetrapeptide crosslinked tetrapeptide (A2pm->D-ala), one uncrosslinked tetrapaptide) (middle of chain) -> N-Acetyl-D-glucosamine(anhydrous)N-Acetylmuramyl-tetrapeptide + Two disacharide linked murein units, tetrapeptide corsslinked tetrapeptide (A2pm->D-ala) (middle of chain)  (periplasm)
   Genes: WP_007065319.1 or WP_007067319.1 or WP_007068406.1 or WP_007068952.1 or WP_007068957.1

4. N-Acetyl-D-glucosamine(anhydrous)N-Acetylmuramyl-tetrapeptide amidase (periplasm) (AGM4PApp)
   N-Acetyl-D-glucosamine(anhydrous)N-Acetylmuramyl-tetrapeptide + H2O -> L-alanine-D-glutamate-meso-2,6-diaminoheptanedioate-D-alanine + N-Acetyl-D-glucosamine(anhydrous)N-Acetylmuramic acid  (periplasm)
   Genes: WP_040489458.1 or WP_081448276.1

5. Tetrapeptide (LalaDgluMdapDala) transport via ABC system (periplasm) (4PEPTabcpp)
   ATP [cytosol] + H2O [cytosol] + L-alanine-D-glutamate-meso-2,6-diaminoheptanedioate-D-alanine [periplasm] -> L-alanine-D-glutamate-meso-2,6-diaminoheptanedioate-D-alanine [cytosol] + ADP [cytosol] + H+ [cytosol] + Phosphate [cytosol]

6. Tetrapeptide L,D-carboxypeptidase (4PCP)
   L-alanine-D-glutamate-meso-2,6-diaminoheptanedioate-D-alanine + H2O -> L-alanine-D-glutamate-meso-2,6-diaminoheptanedioate + D-Alanine  (cytosol)

7. L-alanyl-gamma-D-glutamyl-meso-diaminopimelate hydrolase (LADGMDH)
   L-alanine-D-glutamate-meso-2,6-diaminoheptanedioate + H2O -> Meso-2,6-Diaminoheptanedioate + L-alanine-D-glutamate  (cytosol)

8. L-alanyl-gamma-glutamate epimerase (ALAGLUE), EC 5.1.1.20
   L-alanine-D-glutamate <-> L-alanine-L-glutamate  (cytosol)
   Genes: WP_040488883.1

9. L-alanyl-gamma-L-glutamate peptidase (LALGP), EC 3.4.13.18
   L-alanine-L-glutamate + H2O -> L-Alanine + L-Glutamate  (cytosol)

10. Murein D,D-endopeptidase (murein4px4p) (periplasm) (MDDEP1pp)
   H2O + Two disacharide linked murein units, tetrapeptide corsslinked tetrapeptide (A2pm->D-ala) (middle of chain) -> Two linked disacharide tetrapeptide murein units (uncrosslinked, middle of chain)  (periplasm)
   Genes: WP_007068652.1 or WP_081448429.1

11. Murein lytic transglycosylase (murein4p4p) (periplasm) (MLTGY1pp)
   Two linked disacharide tetrapeptide murein units (uncrosslinked, middle of chain) -> 2 N-Acetyl-D-glucosamine(anhydrous)N-Acetylmuramyl-tetrapeptide  (periplasm)
   Genes: WP_007065319.1 or WP_007067319.1 or WP_007068406.1 or WP_007068952.1 or WP_007068957.1

12. Murein L,D-endopeptidase (murein3px3p) (periplasm) (MLDEP1pp)
   H2O + Two disacharide linked murein units, tripeptide crosslinked tripeptide (A2pm->A2pm) (middle of chain) -> Two linked disacharide tripeptide murein units (uncrosslinked, middle of chain)  (periplasm)
   Genes: WP_007065352.1 or WP_007065487.1 or WP_007067615.1 or WP_007068118.1 or WP_007068119.1 or WP_040488956.1

13. Murein lytic transglycosylase (murein3p3p) (periplasm) (MLTGY3pp)
   Two linked disacharide tripeptide murein units (uncrosslinked, middle of chain) -> 2 N-Acetyl-D-glucosamine(anhydrous)N-Acetylmuramyl-tripeptide  (periplasm)
   Genes: WP_007065319.1 or WP_007067319.1 or WP_007068406.1 or WP_007068952.1 or WP_007068957.1

14. N-Acetyl-D-glucosamine(anhydrous)N-Acetylmuramyl-tripeptide amidase (periplasm) (AGM3PApp)
   N-Acetyl-D-glucosamine(anhydrous)N-Acetylmuramyl-tripeptide + H2O -> L-alanine-D-glutamate-meso-2,6-diaminoheptanedioate + N-Acetyl-D-glucosamine(anhydrous)N-Acetylmuramic acid  (periplasm)
   Genes: WP_040489458.1 or WP_081448276.1

15. Murein L,D-endopeptidase (murein5px3p) (periplasm) (MLDEP2pp)
   H2O + Two disacharide linked murein units, pentapeptide corsslinked tripeptide (A2pm->A2pm) (middle of chain) -> Two linked disacharide pentapeptide and tripeptide murein units (uncrosslinked, middle of chain)  (periplasm)
   Genes: WP_007065352.1 or WP_007065487.1 or WP_007067615.1 or WP_007068118.1 or WP_007068119.1 or WP_040488956.1

16. Murein lytic transglycosylase (murein4p3p) (periplasm) (MLTGY2pp)
   Two linked disacharide tetrapeptide and tripeptide murein units (uncrosslinked, middle of chain) -> N-Acetyl-D-glucosamine(anhydrous)N-Acetylmuramyl-tripeptide + N-Acetyl-D-glucosamine(anhydrous)N-Acetylmuramyl-tetrapeptide  (periplasm)
   Genes: WP_007065319.1 or WP_007067319.1 or WP_007068406.1 or WP_007068952.1 or WP_007068957.1